# Glycine, serine and threonine metabolism - Sinorhizobium meliloti BL225C
KEGG pathway smq00260
Organism: Sinorhizobium meliloti BL225C (Prokaryotes > Bacteria > Alphaproteobacteria > Sinorhizobium)
Projected from a reference pathway through KEGG orthologs, so not all of it need apply to this organism.
Only part of this genome's gene assignments is listed here.
Class: Metabolism > Amino acid metabolism

[Serine biosynthesis, glycerate-3P => serine (module M00020, partly present)]
1) 3-Phospho-D-glycerate <=> 3-Phosphonooxypyruvate. 3-Phospho-D-glycerate + NAD+ <=> 3-Phosphonooxypyruvate + NADH + H+ (R01513, EC 1.1.1.95). Catalysed by D-3-phosphoglycerate dehydrogenase / 2-oxoglutarate reductase: SinmeB_2561, SinmeB_6244.
2) 3-Phosphonooxypyruvate <=> O-Phospho-L-serine. O-Phospho-L-serine + 2-Oxoglutarate <=> 3-Phosphonooxypyruvate + L-Glutamate (R04173, EC 2.6.1.52). Catalysed by phosphoserine aminotransferase: SinmeB_2562.
3) O-Phospho-L-serine => L-Serine. Reaction R00582.

[Further reactions]
  L-Aspartate 4-semialdehyde => L-2,4-Diaminobutanoate. L-Glutamate + L-Aspartate 4-semialdehyde <=> 2-Oxoglutarate + L-2,4-Diaminobutanoate (R06977, EC 2.6.1.76). Catalysed by diaminobutyrate-2-oxoglutarate transaminase: SinmeB_5345.
  L-Homoserine => O-Phospho-L-homoserine. ATP + L-Homoserine <=> ADP + O-Phospho-L-homoserine (R01771, EC 2.7.1.39). Catalysed by homoserine kinase type II: SinmeB_0526.
  L-Serine => Pyruvate. L-Serine <=> Pyruvate + Ammonia (R00220, EC 4.3.1.17, 4.3.1.19). Catalysed by L-serine dehydratase: SinmeB_1037; threonine dehydratase: SinmeB_1371.
  Dihydrolipoylprotein => Lipoylprotein. Dihydrolipoylprotein + NAD+ <=> Lipoylprotein + NADH + H+ (R03815, EC 1.8.1.4). Catalysed by dihydrolipoyl dehydrogenase: SinmeB_1080, SinmeB_2765, SinmeB_2875.
  L-2,4-Diaminobutanoate => 1,3-Diaminopropane. L-2,4-Diaminobutanoate <=> 1,3-Diaminopropane + CO2 (R07650, EC 4.1.1.86). Catalysed by L-2,4-diaminobutyrate decarboxylase: SinmeB_5346.
  Glycine <=> L-2-Amino-3-oxobutanoic acid. Acetyl-CoA + Glycine <=> CoA + L-2-Amino-3-oxobutanoic acid (R00371, EC 2.3.1.29). Catalysed by glycine C-acetyltransferase: SinmeB_2144.
  Glycine <=> Glyoxylate. Glycine + 2-Oxoglutarate <=> Glyoxylate + L-Glutamate (R00372, EC 2.6.1.44). Catalysed by alanine-glyoxylate transaminase / serine-glyoxylate transaminase / serine-pyruvate transaminase: SinmeB_6328.
  Glycine => 5-Aminolevulinate. Succinyl-CoA + Glycine <=> 5-Aminolevulinate + CoA + CO2 (R00830, EC 2.3.1.37). Catalysed by 5-aminolevulinate synthase: SinmeB_5086.
  L-Threonine => 2-Oxobutanoate. L-Threonine <=> 2-Oxobutanoate + Ammonia (R00996, EC 4.3.1.19). Catalysed by threonine dehydratase: SinmeB_1371.
  L-Serine <=> Hydroxypyruvate. L-Serine + Pyruvate <=> Hydroxypyruvate + L-Alanine (R00585, EC 2.6.1.51). Catalysed by alanine-glyoxylate transaminase / serine-glyoxylate transaminase / serine-pyruvate transaminase: SinmeB_6328.
  L-Serine <=> Glycine. L-Serine + Glyoxylate <=> Hydroxypyruvate + Glycine (R00588, EC 2.6.1.45). Catalysed by alanine-glyoxylate transaminase / serine-glyoxylate transaminase / serine-pyruvate transaminase: SinmeB_6328.
  L-Serine => L-Tryptophan. L-Serine + Indoleglycerol phosphate <=> L-Tryptophan + D-Glyceraldehyde 3-phosphate + H2O (R02722, EC 4.2.1.20). Catalysed by tryptophan synthase beta chain: SinmeB_3134.
  D-Glycerate => 2-Phospho-D-glycerate. D-Glycerate + ATP <=> 2-Phospho-D-glycerate + ADP (R08572, EC 2.7.1.165). Catalysed by glycerate 2-kinase: SinmeB_3061, SinmeB_4842, SinmeB_6280.
  2-Phospho-D-glycerate <=> 3-Phospho-D-glycerate (R01518, EC 5.4.2.11). Catalysed by 2,3-bisphosphoglycerate-dependent phosphoglycerate mutase: SinmeB_3269.

[Modules complete in this genome]
  Betaine degradation, bacteria, betaine => pyruvate (M00975)
